One subsystem of SRR9220458.asm1 (Gibbons-Lab/2021_microbiome_course_data), a genome-scale metabolic model of an organism or community that the file does not name: 10 reactions and 2 genes.
The model file names no subsystems; reactions are grouped by the subsystem or pathway that their identifiers have in BiGG, VMH, KEGG or MetaCyc, so a group may be only a fragment of its pathway.

reaction | equation | compartment | EC | gene rule | PMID
TNT nitroreductase 4 Hydroxylamino 2 6 dinitrotoluene | H+ + 2 NADPH + 2 4 6 Trinitrotoluene -> 4 Hydroxylamino 2 6 dinitrotoluene + H2O + 2 NADP+ | cytosol | - | k141_182_42 or k141_565_56 | -
2 4 6 dinitrotoluene meisenheimer dihydrideTNT derived hydroxylamines condensation | 4 Hydroxylamino 2 6 dinitrotoluene + 2 4 6 trinitrotoluene Meisenheimer dihydride complex -> N N bis 3 5 dinitrotolyl amine + H2O + Nitrite | cytosol | - | none (spontaneous) | -
N N bis 3 5 dinitrotolyl  amine extrusion pump | N N bis 3 5 dinitrotolyl amine [cytosol] + H+ [periplasm] -> N N bis 3 5 dinitrotolyl amine [extracellular space] + H+ [cytosol] | several | - | - | -
TNT nitroreductase 4 Hydroxylamino 2 6 dinitrotoluene | H+ + 2 NADH + 2 4 6 Trinitrotoluene -> 4 Hydroxylamino 2 6 dinitrotoluene + H2O + 2 NAD+ | cytosol | - | k141_565_56 | -
TNT nitroreductase 2 Hydroxylamino 4 6 dinitrotoluene | H+ + 2 NADPH + 2 4 6 Trinitrotoluene -> 2 Hydroxylamino 4 6 dinitrotoluene + H2O + 2 NADP+ | cytosol | - | k141_182_42 or k141_565_56 | -
2 4 6 dinitrotoluene meisenheimer dihydrideTNT derived hydroxylamines condensation | 2 Hydroxylamino 4 6 dinitrotoluene + 2 4 6 trinitrotoluene Meisenheimer dihydride complex -> N 2 methyl 3 5 dinitrophenyl 4 methyl 3 5 dinitroaniline + H2O + Nitrite | cytosol | - | none (spontaneous) | -
N  2 methyl 3 5 dinitrophenyl  4 methyl 3 5 dinitroaniline extrusion pump | N 2 methyl 3 5 dinitrophenyl 4 methyl 3 5 dinitroaniline [cytosol] + H+ [periplasm] -> N 2 methyl 3 5 dinitrophenyl 4 methyl 3 5 dinitroaniline [extracellular space] + H+ [cytosol] | several | - | - | -
TNT nitroreductase 2 Hydroxylamino 4 6 dinitrotoluene | H+ + 2 NADH + 2 4 6 Trinitrotoluene -> 2 Hydroxylamino 4 6 dinitrotoluene + H2O + 2 NAD+ | cytosol | - | k141_565_56 | -
TNT nitroreductase Meisenheimer monohydride complex forming | H+ + NADPH + 2 2 4 6 Trinitrotoluene -> NADP+ + 2 2 4 6 Trinitrotoluene Meisenheimer monohydride complex | cytosol | - | k141_182_42 | -
TNT nitroreductase Meisenheimer dihydride complex forming | H+ + NADPH + 2 2 4 6 Trinitrotoluene Meisenheimer monohydride complex -> NADP+ + 2 2 4 6 trinitrotoluene Meisenheimer dihydride complex | cytosol | - | k141_182_42 | -

Genes: k141_182_42, k141_565_56

Subsystem: Xenobiotic tolerance